One subsystem of SRR9219969.asm1 (Gibbons-Lab/2021_microbiome_course_data), a genome-scale metabolic model of an organism or community that the file does not name: 8 reactions and 7 genes.
The model file names no subsystems; reactions are grouped by the subsystem or pathway that their identifiers have in BiGG, VMH, KEGG or MetaCyc, so a group may be only a fragment of its pathway.

reaction | equation | compartment | EC | gene rule | PMID
Alkaline phosphatase | Dihydroxyacetone phosphate + H2O -> Dihydroxyacetone + Phosphate | cytosol | - | k141_125_10 | -
Glycerate kinase | ATP + (R)-Glycerate -> 3-Phospho-D-glycerate + ADP + H+ | cytosol | - | k141_146_17 or k141_154_155 | -
Glycerophosphodiester phosphodiesterase (Glycerophosphocholine) | Sn-Glycero-3-phosphocholine + H2O -> Choline + Glycerol 3-phosphate + H+ | extracellular space | - | k141_26_13 or k141_68_111 | -
Glycerophosphodiester phosphodiesterase (Glycerophosphoethanolamine) | Glycerophosphoglycerol + H2O -> Glycerol 3-phosphate + Glycerol + H+ | extracellular space | - | k141_26_13 or k141_68_111 | -
Glycerophosphodiester phosphodiesterase (Glycerophosphoserine) | Glycerophosphoserine + H2O -> Glycerol 3-phosphate + H+ + L-Serine | extracellular space | - | k141_26_13 or k141_68_111 | -
Glycerophosphodiester phosphodiesterase (Glycerophosphoglycerol) | Glycerophosphoglycerol [extracellular space] + H2O [cytosol] -> Glycerol 3-phosphate [cytosol] + Glycerol [cytosol] + H+ [cytosol] | several | - | k141_26_13 or k141_68_111 | -
Glycerol kinase (reversible) | ATP + Glycerol -> ADP + Glycerol 3-phosphate + H+ | cytosol | - | k141_108_78 | -
NAD diphosphatase, peroxisomal | H2O + NAD+ <-> AMP + NMN + 2 H+ | cytosol | - | k141_106_138 | -

Subsystem: Lipid Metabolism